filtered-Reactions.tbl (DriesClose/Validation-PaRMMoSaHN): D-xylose degradation IV
Organism: an organism or community that the file does not name
3 reactions and 7 genes.

1. Glycolate:NAD+ oxidoreductase (rxn00512_c0), EC 1.1.1.29
   NAD + Glycolate -> H+ + Glyoxalate + NADH  (cytosol)
   Genes: EGBHEG_01005 or EGBHEG_05940 or EGBHEG_12360 or EGBHEG_17880

2. D-Glycerate:NAD+ 2-oxidoreductase (rxn01011_c0), EC 1.1.1.29
   NAD + Glycerate <-> H+ + NADH + Hydroxypyruvate  (cytosol)
   Genes: EGBHEG_01005 or EGBHEG_05940 or EGBHEG_12360 or EGBHEG_17880

3. D-Xylonate hydro-lyase (rxn01753_c0), EC 4.2.1.82
   D-Xylonate -> H2O + 2-Dehydro-3-deoxy-D-xylonate  (cytosol)
   Genes: EGBHEG_10775 or EGBHEG_10935 or EGBHEG_21435